Purine metabolism in Longicatena caecimuris
Subsystem of 1796635.16 (emmamglass/ProbioticsAndWomensHealth), a genome-scale metabolic model of Longicatena caecimuris. It holds 74 reactions and 82 genes.
The model file names no subsystems; reactions are grouped by the subsystem or pathway that their identifiers have in BiGG, VMH, KEGG or MetaCyc, so a group may be only a fragment of its pathway.
Identifiers like ncb:C0V82_24725 are KEGG genes, often of other species, which seem to stand in for this genome's matching genes.

- PPi + APS -> ATP + Sulfate in the cytosol. Sulfate Adenylyltransferase (EC 2.7.7.4), encoded by ncb:C0V82_24725 or dvn:HQ394_03370 or pmob:HG718_01310 or ssam:E3D00_04020 or nio:NITINOP_1277 or abs:AZOBR_140268 or msx:AU14_12235 or rpd:RPD_1153 or pgz:C2E15_16770.
- ATP + APS <-> 3-phosphoadenylylsulfate + ADP + H+ in the cytosol. Adenylylsulfate Kinase (EC 2.7.1.25), encoded by ncb:C0V82_24725 or dvn:HQ394_03370 or pmob:HG718_01310 or ssam:E3D00_04020 or nio:NITINOP_1277 or abs:AZOBR_140268 or msx:AU14_12235 or rpd:RPD_1153.
- H2O + ATP -> ADP + Phosphate + H+ in the cytosol. 3.6.4.9-RXN (EC 3.6.1.15, 3.6.1.3, 3.6.1.5), encoded by pib:BBD41_15530 or erb:A4V01_17835 or ciu:G4D55_02180 or saf:SULAZ_1426 or gps:C427_1952 or aaxa:NCTC10138_00241 or mmet:MCMEM_1083 or fpl:Ferp_1372.
- 5'-Phosphoribosyl-4-carboxy-5-aminoimidazole + ATP + L-Aspartate -> SAICAR + ADP + Phosphate + 2 H+ in the cytosol. Phosphoribosylaminoimidazole-Succinocarboxamide Synthetase (EC 6.3.2.6), encoded by pfac:PFJ30894_00279 or aarg:Aargi30884_05150 or mik:FOE78_19025.
- SAICAR <-> Fumarate + AICAR in the cytosol. 6-N-(1,2-Dicarboxyethyl)Amp Amp-Lyase (EC 4.3.2.2), encoded by aarg:Aargi30884_05160.
- Adenylosuccinate <-> AMP + Fumarate in the cytosol. 6-N-(1,2-dicarboxyethyl)AMP AMP-lyase (EC 4.3.2.2), encoded by aarg:Aargi30884_05160.
- 10-Formyltetrahydrofolate + AICAR <-> FAICAR + Tetrahydrofolate in the cytosol. 10-Formyltetrahydrofolate:5'-phosphoribosyl-5-amino-4- (EC 2.1.2.3), encoded by elim:B2M23_15845 or erb:A4V01_01465.
- 10-Formyltetrahydrofolate + GAR <-> H+ + Tetrahydrofolate + N-Formyl-GAR in the cytosol. Phosphoribosylglycinamide Formyltransferase (EC 2.1.2.2), encoded by ciu:G4D55_00400.
- H2O + ATP + L-Glutamine + N-Formyl-GAR -> ADP + Phosphate + L-Glutamate + H+ + 5'-Phosphoribosylformylglycinamidine in the cytosol. Phosphoribosylformylglycinamidine Synthase (EC 6.3.5.3), encoded by hco:LOKO_01542 or aarg:Aargi30884_21090.
- 5'-Phosphoribosylformylglycinamidine + ATP <-> AIR + ADP + Phosphate + H+ in the cytosol. Phosphoribosylformylglycinamidine Cyclo-Ligase (EC 6.3.3.1), encoded by bpro:PMF13cell1_05378 or clt:CM240_2724 or aarg:Aargi30884_21080 or erm:EYR00_11420.
- FAICAR -> H2O + IMP in the cytosol. IMP 1,2-hydrolase (decyclizing) (EC 2.1.2.3, 3.5.4.10), encoded by elim:B2M23_15845 or erb:A4V01_01465.
- IMP + H2O + NAD <-> XMP + NADH + H+ in the cytosol. IMP dehydrogenase (EC 1.1.1.205), encoded by aarg:Aargi30884_26510.
- ATP + NH3 + XMP -> PPi + AMP + 3 H+ + GMP in the cytosol. Gmp Synthetase (EC 6.3.4.1, 6.3.5.2), encoded by chv:CHELV3228_0390 or bpro:PMF13cell1_01020 or ciu:G4D55_06090.
- ATP + H+ + GMP <-> ADP + GDP in the cytosol. Guanylate Kinase (EC 2.7.4.8), encoded by aarg:Aargi30884_02570.
- H2O + GMP <-> Phosphate + Guanosine in the cytosol. 5'-AMP nucleotidase (EC 3.1.3.5), encoded by aarg:Aargi30884_05360 or bih:BIP78_1623.
- Guanosine + H2O <-> Guanine + beta-D-Ribofuranose in the cytosol. Guanosine ribohydrolase (EC 3.2.2.1), encoded by absi:A9CBEGH2_18290.
- PRPP + Guanine -> PPi + H+ + GMP in the cytosol. Diphosphate 5-Phospho-Alpha-D-Ribosyltransferase (EC 2.4.2.22, 2.4.2.7, 2.4.2.8), encoded by aarg:Aargi30884_18900 or syf:Synpcc7942_2454 or aarg:Aargi30884_18890 or ciu:G4D55_11405 or aarg:Aargi30884_03180.
- Guanine + deoxyribose-1-phosphate -> Deoxyguanosine + Phosphate in the cytosol. Deoxyguanosine:orthophosphate ribosyltransferase (EC 2.4.2.1, 2.4.2.4), encoded by ciu:G4D55_05720 or aarg:Aargi30884_26290 or ols:Olsu_1422.
- H2O + dGTP <-> Deoxyguanosine + H+ + Triphosphate in the cytosol. dGTP triphosphohydrolase (EC 3.1.5.1), encoded by ciu:G4D55_06250.
- Guanine + Ribose 1-phosphate -> Phosphate + Guanosine in the cytosol. Purine Nucleoside Phosphorylase (EC 2.4.2.1, 2.4.2.15), encoded by ciu:G4D55_05720 or aarg:Aargi30884_26290 or ols:Olsu_1422.
- H2O + H+ + Guanine -> NH3 + XAN in the cytosol. Guanine Deaminase (EC 3.5.4.3), encoded by rmb:K529_004575.
- XAN + H2O + NAD <-> Urate + NADH + H+ in the cytosol. Xanthine Dehydrogenase (EC 1.1.1.204, 1.17.1.4), encoded by rob:CK5_30690.
- HYXN + H2O + NAD <-> NADH + H+ + XAN in the cytosol. Hypoxanthine:Nad+ Oxidoreductase (EC 1.17.1.4), encoded by rob:CK5_30690.
- Xanthosine + H2O <-> D-Ribose + XAN in the cytosol. RXN0-363 (EC 3.2.2.1, 3.2.2.8), encoded by absi:A9CBEGH2_18290.
- PRPP + XAN -> PPi + H+ + XMP in the cytosol. Xmp:Pyrophosphate Phosphoribosyltransferase (EC 2.4.2.22, 2.4.2.8), encoded by aarg:Aargi30884_18900 or aarg:Aargi30884_18890 or aarg:Aargi30884_03180.
- H2O + ATP + L-Glutamine + XMP -> PPi + AMP + L-Glutamate + 3 H+ + GMP in the cytosol. GMP synthase (EC 6.3.5.2), encoded by chv:CHELV3228_0390 or bpro:PMF13cell1_01020 or ciu:G4D55_06090.
- H2O + XMP -> Phosphate + Xanthosine in the cytosol. Xanthosine 5'-Phosphate Phosphohydrolase (EC 3.1.3.5), encoded by aarg:Aargi30884_05360 or bih:BIP78_1623.
- XAN + Ribose 1-phosphate -> Phosphate + Xanthosine in the cytosol. Xanthosine:Orthophosphate Ribosyltransferase (EC 2.4.2.-, 2.4.2.1), encoded by ciu:G4D55_05720 or aarg:Aargi30884_26290 or ols:Olsu_1422.
- Inosine + H2O <-> HYXN + beta-D-Ribofuranose in the cytosol. Inosinase (EC 3.2.2.1, 3.2.2.2), encoded by absi:A9CBEGH2_18290.
- PRPP + HYXN -> PPi + H+ + IMP in the cytosol. Hypoxanthine Phosphoribosyltransferase (EC 2.4.2.8), encoded by aarg:Aargi30884_18900 or aarg:Aargi30884_18890.
- GTP + L-Aspartate + IMP -> Adenylosuccinate + Phosphate + GDP + 2 H+ in the cytosol. ADENYLOSUCCINATE-SYNTHASE-RXN (EC 6.3.4.4), encoded by aarg:Aargi30884_05190.
- H2O + IMP <-> Phosphate + Inosine in the cytosol. 5'-AMP nucleotidase (EC 3.1.3.5, 3.1.3.99), encoded by aarg:Aargi30884_05360 or bih:BIP78_1623.
- H2O + H+ + Adenosine <-> NH3 + Inosine in the cytosol. Adenosine Deaminase (EC 3.5.4.4), encoded by csh:Closa_3596.
- HYXN + Ribose 1-phosphate -> Phosphate + Inosine in the cytosol. Inosine:Phosphate Alpha-D-Ribosyltransferase (EC 2.4.2.1, 2.4.2.15), encoded by ciu:G4D55_05720 or aarg:Aargi30884_26290 or ols:Olsu_1422.
- HYXN + deoxyribose-1-phosphate -> Phosphate + Deoxyinosine in the cytosol. Deoxyinosine:orthophosphate ribosyltransferase (EC 2.4.2.1, 2.4.2.4), encoded by ciu:G4D55_05720 or aarg:Aargi30884_26290 or ols:Olsu_1422.
- Deoxyadenosine + H2O + H+ <-> Deoxyinosine + NH3 in the cytosol. Deoxyadenosine Aminohydrolase (EC 3.5.4.4), encoded by csh:Closa_3596.
- Adenosine + H2O <-> Adenine + beta-D-Ribofuranose in the cytosol. N-Ribosyladenine Ribohydrolase (EC 3.2.2.1, 3.2.2.7), encoded by absi:A9CBEGH2_18290.
- PRPP + Adenine -> PPi + AMP + H+ in the cytosol. ADENPRIBOSYLTRAN-RXN (EC 2.4.2.7, 2.4.2.8), encoded by syf:Synpcc7942_2454 or aarg:Aargi30884_18890 or ciu:G4D55_11405.
- Phosphate + Adenosine <-> Adenine + Ribose 1-phosphate in the cytosol. Purine Nucleoside Phosphorylase (EC 2.4.2.1), encoded by ciu:G4D55_05720 or aarg:Aargi30884_26290 or ols:Olsu_1422.
- Adenine + deoxyribose-1-phosphate -> Phosphate + Deoxyadenosine in the cytosol. Deoxyadenosine:orthophosphate ribosyltransferase (EC 2.4.2.1), encoded by ciu:G4D55_05720 or aarg:Aargi30884_26290 or ols:Olsu_1422.
- GDP + Phosphoenolpyruvate + H+ <-> Pyruvate + GTP in the cytosol. GTP:pyruvate 2-O-phosphotransferase (EC 2.7.1.40), encoded by ciu:G4D55_08760 or erb:A4V01_12110.
- dGDP + Phosphoenolpyruvate + H+ <-> dGTP + Pyruvate in the cytosol. dATP:pyruvate O2-phosphotransferase (EC 2.7.1.40), encoded by ciu:G4D55_08760 or erb:A4V01_12110.
- dADP + Phosphoenolpyruvate + H+ <-> dATP + Pyruvate in the cytosol. dATP:pyruvate 2-O-phosphotransferase (EC 2.7.1.40), encoded by ciu:G4D55_08760 or erb:A4V01_12110.
- ATP + dADP <-> ADP + dATP in the cytosol. Dadp Phosphotransferase (EC 2.7.4.6), encoded by erb:A4V01_18695.
- H2O + dGTP -> PPi + 2 H+ + dGMP in the cytosol. 2'-Deoxyguanosine 5'-triphosphate diphosphohydrolase (EC 3.6.1.-, 3.6.1.19), encoded by hadh:FRZ61_49710 or ntr:B0W44_04475.
- dGMP + ATP + H+ <-> ADP + dGDP in the cytosol. Dgmp Phosphotransferase (EC 2.7.4.12, 2.7.4.8), encoded by aarg:Aargi30884_02570.
- GDP + trdrd <-> H2O + dGDP + trdox in the cytosol. 2'-Deoxyguanosine 5'-diphosphate:oxidized-thioredoxin (EC 1.17.4.1), encoded by saf:SULAZ_0115 or ciu:G4D55_14715 or ciu:G4D55_14710.
- ATP + dGDP <-> ADP + dGTP in the cytosol. Dgdp Phosphotransferase (EC 2.7.4.6), encoded by erb:A4V01_18695.
- ADP + trdrd <-> H2O + dADP + trdox in the cytosol. 2'-Deoxyadenosine 5'-diphosphate:oxidized-thioredoxin (EC 1.17.4.1), encoded by saf:SULAZ_0115 or ciu:G4D55_14715 or ciu:G4D55_14710.
- ATP + H+ + dAMP <-> ADP + dADP in the cytosol. Atp:Damp Phosphotransferase (EC 2.7.4.11, 2.7.4.3), encoded by aarg:Aargi30884_25160 or ctyk:CTK_C23050.
- H2O + dGMP -> Phosphate + Deoxyguanosine in the cytosol. 2'-Deoxyguanosine 5'-monophosphate phosphohydrolase (EC 3.1.3.5), encoded by aarg:Aargi30884_05360 or bih:BIP78_1623.
- AppppA + H2O <-> 2 ADP in the cytosol. Bis(5'-Nucleosyl)-Tetraphosphatase (Symmetrical) (EC 3.6.1.41), encoded by pkr:AYO71_27580 or ctes:O987_21425.
- 5-Amino-4-imidazolecarboxyamide + PRPP -> AICAR + PPi + H+ in the cytosol. 1-(5'-Phosphoribosyl)-5-Amino-4-Imidazolecarboxamide:Pyrophosphate Phosphoribosyltransferase (EC 2.4.2.7), encoded by syf:Synpcc7942_2454 or ciu:G4D55_11405.
- XTP + H2O -> PPi + 2 H+ + XMP in the cytosol. XTP pyrophosphohydrolase (EC 3.6.1.-, 3.6.1.19, 3.6.1.66), encoded by hadh:FRZ61_49710 or ntr:B0W44_04475.
- H2O + GTP -> PPi + 2 H+ + GMP in the cytosol. GTP diphosphohydrolase (diphosphate-forming) (EC 3.6.1.19, 3.6.1.8), encoded by hadh:FRZ61_49710 or ntr:B0W44_04475.
- ATP + GTP <-> Guanosine 5'-triphosphate,3'-diphosphate + AMP + 2 H+ in the cytosol. Gtp Diphosphokinase (EC 2.7.6.5), encoded by hsd:SD1D_1039 or rum:CK1_27710 or ciu:G4D55_11400.
- H2O + Guanosine 5'-triphosphate,3'-diphosphate -> Guanosine 3',5'-bis(diphosphate) + Phosphate + H+ in the cytosol. Guanosine-5'-Triphosphate,3'-Diphosphate Pyrophosphatase (EC 3.6.1.11, 3.6.1.40), encoded by tav:G4V39_10830.
- H2O + Guanosine 3',5'-bis(diphosphate) -> PPi + GDP in the cytosol. Guanosine-3',5'-bis(diphosphate) 3'-pyrophosphohydrolase (EC 3.1.7.2), encoded by ciu:G4D55_11400.
- ATP -> cAMP + PPi + H+ in the cytosol. Adenylate Cyclase, Nucleus (EC 4.6.1.1), encoded by lfs:HFV01_24045 or msd:MYSTI_03959 or rga:RGR602_PC00039 or ter:Tery_3412 or msl:Msil_1887 or aba:Acid345_2395 or len:LEP3755_10520 or arp:NIES39_E02730.
- H2O + cAMP -> AMP + H+ in the cytosol. Adenosine 3',5'-Phosphate 5'-Nucleotidohydrolase, Nucleus (EC 3.1.4.17, 3.1.4.53), encoded by ccoh:SAMEA4530647_0482 or ciu:G4D55_07020 or fsy:FsymDg_3445.
- GTP -> cGMP + PPi + H+ in the cytosol. Guanylate Cyclase, Nucleus (EC 4.6.1.1, 4.6.1.2), encoded by lfs:HFV01_24045 or msd:MYSTI_03959 or rga:RGR602_PC00039 or ter:Tery_3412 or msl:Msil_1887 or aba:Acid345_2395 or len:LEP3755_10520 or arp:NIES39_E02730.
- ADPribose + H2O -> AMP + 2 H+ + ribose-5-phosphate in the cytosol. Adp-Ribose Pyrophosphatase (EC 3.6.1.-, 3.6.1.13, 3.6.1.21), encoded by aarg:Aargi30884_04300.
- H2O + AMP -> Phosphate + Adenosine in the cytosol. 5'-Nucleotidase (EC 3.1.3.5), encoded by aarg:Aargi30884_05360 or bih:BIP78_1623.
- dAMP + H2O -> Phosphate + Deoxyadenosine in the cytosol. 2'-Deoxyadenosine 5'-monophosphate phosphohydrolase (EC 3.1.3.5), encoded by aarg:Aargi30884_05360 or bih:BIP78_1623.
- ATP + AMP + H+ <-> 2 ADP in the cytosol. Adenylokinase (EC 2.7.4.3), encoded by aarg:Aargi30884_25160 or ctyk:CTK_C23050.
- H2O + L-Glutamine + PRPP -> PPi + L-Glutamate + H+ + 5-Phosphoribosylamine in the cytosol. Glutamine Ribosylpyrophosphate 5-Phosphate Amidotransferase (EC 2.4.2.14), encoded by ciu:G4D55_06220.
- 5-Phosphoribosylamine + ATP + Glycine -> ADP + Phosphate + H+ + GAR in the cytosol. Phosphoribosylglycinamide Synthetase (EC 6.3.4.13), encoded by absi:A9CBEGH2_17750.
- ATP + IDP <-> ADP + ITP in the cytosol. ATP:IDP phosphotransferase (EC 2.7.4.6), encoded by erb:A4V01_18695.
- H2O + ITP -> PPi + 2 H+ + IMP in the cytosol. Inosine 5'-triphosphate pyrophosphohydrolase (EC 3.6.1.-, 3.6.1.19, 3.6.1.8), encoded by hadh:FRZ61_49710 or ntr:B0W44_04475.
- ->. ATP:ADP phosphatransferase, encoded by erb:A4V01_18695. Closed in the default model.
- ATP + GDP <-> ADP + GTP in the cytosol. Gdp Phosphotransferase (EC 2.7.4.6), encoded by erb:A4V01_18695.
- dIDP + ATP <-> dITP + ADP in the cytosol. Atp:Didp Phosphotransferase (EC 2.7.4.6), encoded by erb:A4V01_18695.
- dITP + H2O -> dIMP + PPi + 2 H+ in the cytosol. 2'-Deoxyinosine-5'-triphosphate pyrophosphohydrolase (EC 3.6.1.-, 3.6.1.19), encoded by hadh:FRZ61_49710 or ntr:B0W44_04475.
- 5'-Phosphoribosyl-4-carboxy-5-aminoimidazole -> 5-phosphoribosyl-5-carboxyaminoimidazole + H+ in the cytosol. 5-carboxyamino-1-(5-phospho-D-ribosyl)imidazole carboxymutase (EC 5.4.99.18), encoded by aarg:Aargi30884_21100.